Aminobenzoate degradation in Azoarcus sp. (strain BH72)
Subsystem of Path2Models BMID000000140289, a genome-scale metabolic model of Azoarcus sp. (strain BH72). It holds 41 reactions and 65 genes.
The model assigns no subsystems; reactions are grouped by the KEGG pathway of their KEGG reaction, so a group may be only a fragment of its pathway. Arrows are two-way because the pipeline did not curate directions.

reaction | equation | compartment | EC | gene rule | PMID
MNXR1863_i: (S)-3-Hydroxybutanoyl-CoA hydro-lyase | H2O + crotonoyl-CoA(4-) <-> (S)-3-hydroxybutanoyl-CoA(4-) | intracellular | 4.2.1.-, 4.2.1.116, 4.2.1.17, 4.2.1.55 | azo0465 or azo0790 or azo1927 or azo3043 | -
MNXR60528_i: R07833 | CoA + 3-hydroxy-5- oxohexanoyl-CoA <-> acetyl-CoA(4-) + (S)-3-hydroxybutanoyl-CoA(4-) | intracellular | 2.3.1.- | azo0148 or azo0214 or azo0258 or azo0592 or azo2820 or azo3710 | -
MNXR22516_i: 2-pyrone-4,6-dicarboxylate lactonohydrolase | H(+) + (1E)-4-oxobut-1-ene-1,2,4-tricarboxylate <-> 2-oxo-2H-pyran-4,6-dicarboxylate + H2O | intracellular | 3.1.1.57 | azo2539 or MetaCyc_GCO7_2785_MONOMER | -
MNXR15621_i: 2-hydroxy-2-hydropyrone-4,6-dicarboxylate:NAD+ 6-oxidoreductase | H(+) + NADH(2-) + 2-oxo-2H-pyran-4,6-dicarboxylate <-> 4-carboxy-2-hydroxymuconate semialdehyde hemiacetal + NAD(+) | intracellular | 1.1.1.312, 1.2.1.45 | azo2536 | -
MNXR15622_i: 4-carboxy-2-hydroxymuconate semialdehyde hemiacetal:NADP+ 2-oxidoreductase | H(+) + 2-oxo-2H-pyran-4,6-dicarboxylate + NADPH <-> 4-carboxy-2-hydroxymuconate semialdehyde hemiacetal + NADP(+) | intracellular | 1.1.1.312, 1.2.1.45 | azo2536 | -
MNXR59655_i: 2-Hydroxy-2-hydropyrone-4,6-dicarboxylate lyase (decyclizing) | 4-carboxy-2-hydroxymuconate semialdehyde hemiacetal <-> 4-Carboxy-2-hydroxymuconate semialdehyde | intracellular | 5.5.1.1 | azo2536 | -
MNXR56771_i: Protocatechuate:oxygen 4,5-oxidoreductase (decyclizing) | H(+) + 4-Carboxy-2-hydroxymuconate semialdehyde <-> 3,4-dihydroxybenzoate + dioxygen | intracellular | 1.13.11.8 | azo2522 or azo2523 or azo2537 or azo2538 or MetaCyc_GCO7_2768_MONOMER or MetaCyc_GCO7_2783_MONOMER or MetaCyc_GCO7_2769_MONOMER or MetaCyc_GCO7_2784_MONOMER or MetaCyc_GCO7_3113_MONOMER | -
MNXR16006_i: R05280 | 2 H(+) + dioxygen + 4-aminobenzoate <-> NH4(+) + 3,4-dihydroxybenzoate | intracellular | 1.14.12.- | azo1123 or azo1983 | -
MNXR5340_i: vanillate:oxygen oxidoreductase (demethylating) | H2O + 3,4-dihydroxybenzoate + formaldehyde + NAD(+) <-> H(+) + NADH(2-) + dioxygen + vanillate | intracellular | 1.14.13.82 | azo1982 | -
MNXR988_i: Benzaldehyde:NAD+ oxidoreductase | H2O + benzaldehyde + NAD(+) <-> 2 H(+) + NADH(2-) + benzoate | intracellular | 1.17.1.4, 1.2.1.21, 1.2.1.24, 1.2.1.28, 1.2.1.29, 1.2.1.3, 1.2.1.36, 1.2.1.39, 1.2.1.5, 1.2.1.64, 1.5.1.12 | azo2473 or MetaCyc_GCO7_2719_MONOMER | -
MNXR9744_i: benzoate:CoA ligase (AMP-forming) | diphosphate(3-) + AMP + benzoyl-CoA <-> CoA + benzoate + ATP | intracellular | 6.2.1.25 | azo3052 or MetaCyc_GCO7_3297_MONOMER | -
MNXR59251_i: Benzoyl phosphate phosphohydrolase | H2O + Benzoyl phosphate <-> 2 H(+) + benzoate + phosphate | intracellular | 3.6.1.7 | azo3205 | -
MNXR9872_i: Nitrile aminohydrolase | 2 H2O + benzonitrile <-> NH4(+) + benzoate | intracellular | 3.5.5.1, 3.5.5.5, 3.5.5.7 | azo1295 | -
MNXR9831_i: Acylamide aminohydrolase | H2O + benzamide <-> NH4(+) + benzoate | intracellular | 3.5.1.13, 3.5.1.4, 3.5.5.1 | azo1956 or azo2357 | -
MNXR6971_i: benzaldehyde:NADP+ oxidoreductase | H2O + benzaldehyde + NADP(+) <-> 2 H(+) + benzoate + NADPH | intracellular | 1.2.1.28, 1.2.1.5, 1.2.1.7 | azo2473 | -
MNXR6101_i: Anthranilate,NADH:oxygen oxidoreductase (1,2-hydroxylating, deaminating, decarboxylating) | 3 H(+) + NADH(2-) + anthranilate + dioxygen <-> CO(2) + NH4(+) + catechol + NAD(+) | intracellular | 1.14.12.1 | azo1220 or azo2514 or azo2515 or azo2516 or azo2529 | -
MNXR5836_i: Anthranilate,NADPH:oxygen oxidoreductase (1,2-hydroxylating, deaminating, decarboxylating) | 3 H(+) + anthranilate + dioxygen + NADPH <-> CO(2) + NH4(+) + catechol + NADP(+) | intracellular | 1.14.12.1 | azo1220 or azo2514 or azo2515 or azo2516 or azo2529 | -
MNXR17485_i: nitrobenzene 1,2-dioxygenase | H(+) + dioxygen + nitrobenzene <-> nitrite + catechol | intracellular | 1.14.-.- | azo2527 | -
MNXR17479_i: aniline dioxygenase | dioxygen + aniline <-> NH4(+) + catechol | intracellular | 1.14.-.- | azo2527 | -
MNXR7488_i: phenol,NADPH:oxogen oxidoreductase (2-hydroxylating) | H(+) + phenol + dioxygen + NADPH <-> catechol + H2O + NADP(+) | intracellular | 1.14.13.7 | MetaCyc_GCO7_2092_MONOMER or MetaCyc_GCO7_2093_MONOMER or MetaCyc_GCO7_2094_MONOMER or MetaCyc_GCO7_2095_MONOMER or MetaCyc_GCO7_2686_MONOMER or MetaCyc_GCO7_2687_MONOMER or MetaCyc_GCO7_2689_MONOMER or MetaCyc_GCO7_1468_MONOMER or MetaCyc_GCO7_2091_MONOMER or MetaCyc_GCO7_2096_MONOMER or MetaCyc_GCO7_2685_MONOMER | -
MNXR16938_i: R06851 | H2O + NADP(+) + benzene-1,2,4-triol <-> H(+) + hydroquinone + dioxygen + NADPH | intracellular | 1.14.13.- | azo1939 | -
MNXR15996_i: R05265 | 3 H(+) + 2-hydroxy-4-nitrophenolate + dioxygen <-> nitrite + H2O + benzene-1,2,4-triol | intracellular | 1.14.-.- | azo2527 | -
MNXR59580_i: anthranilyl-CoA,NADH:oxygen oxidoreductase (de-aromatizing) | H2O + 2 NAD(+) + 2-Amino-5-oxo-cyclohex-1-enecarboxy-CoA <-> H(+) + 2 NADH(2-) + anthraniloyl-CoA(4-) + dioxygen | intracellular | 1.14.13.40 | azo1934 | -
MNXR56763_i: anthranilyl-CoA,NADH:oxygen oxidoreductase (de-aromatizing) | H2O + 2 NADP(+) + 2-Amino-5-oxo-cyclohex-1-enecarboxy-CoA <-> H(+) + anthraniloyl-CoA(4-) + dioxygen + 2 NADPH | intracellular | 1.14.13.40 | azo1934 or MetaCyc_GCO7_2180_MONOMER | -
MNXR8589_i: Anthranilate:CoA ligase (AMP-forming) | diphosphate(3-) + anthraniloyl-CoA(4-) + AMP <-> CoA + anthranilate + ATP | intracellular | 6.2.1.32 | azo1996 | -
MNXR17476_i: R07697 | boric acid + phenol <-> phenylboronic acid + dioxygen | intracellular | 1.14.-.- | azo2527 | -
MNXR15623_i: 3-O-Methylgallate:oxygen 4,5-oxidoreductase (decyclizing) | H(+) + 2-oxo-2H-pyran-4,6-dicarboxylate + methanol <-> 3-O-methylgallate + dioxygen | intracellular | 1.13.11.-, 1.13.11.8 | azo2522 or azo2523 or azo2537 or azo2538 or MetaCyc_GCO7_2769_MONOMER or MetaCyc_GCO7_2784_MONOMER or MetaCyc_GCO7_3113_MONOMER | -
MNXR18741_i: 3-O-methylgallate:oxygen 3,4-oxidoreductase (decyclizing) | H(+) + 4-carboxy-2-hydroxy-6-methoxy-6-oxohexa-2,4-dienoate <-> 3-O-methylgallate + dioxygen | intracellular | 1.13.11.-, 1.13.11.8 | azo2522 or azo2523 or azo2537 or azo2538 | -
MNXR18942_i: Gallate:oxygen 4,5-oxidoreductase (decyclizing) | 2 H(+) + (1E)-4-oxobut-1-ene-1,2,4-tricarboxylate <-> dioxygen + gallate | intracellular | 1.13.11.57, 1.13.11.8 | azo2522 or azo2523 or azo2537 or azo2538 | -
MNXR5337_i: 4-hydroxybenzaldehyde:NAD+ oxidoreductase | H2O + 4-hydroxybenzaldehyde + NAD(+) <-> 2 H(+) + NADH(2-) + 4-hydroxybenzoate | intracellular | 1.17.1.4, 1.2.1.28, 1.2.1.64, 1.2.1.67 | azo2473 | -
MNXR8588_i: 4-Hydroxybenzoate:CoA ligase (AMP-forming) | diphosphate(3-) + AMP + 4-hydroxybenzoyl-CoA(4-) <-> CoA + 4-hydroxybenzoate + ATP | intracellular | 6.2.1.27 | azo1929 or azo2495 or azo3044 or azo3771 | -
MNXR10055_i: 4-Hydroxybenzaldehyde:NADP+ oxidoreductase | H2O + NADP(+) + 4-hydroxybenzaldehyde <-> 2 H(+) + 4-hydroxybenzoate + NADPH | intracellular | 1.2.1.-, 1.2.1.64, 1.2.1.7 | azo2473 | -
MNXR5336_i: vanillin:NAD oxidoreductase | H2O + vanillin + NAD(+) <-> 2 H(+) + NADH(2-) + vanillate | intracellular | 1.2.1.67 | MetaCyc_GCO7_2719_MONOMER | -
MNXR60471_i: R07668 | H(+) + cob(I)alamin + vanillate <-> 3,4-dihydroxybenzoate + Methylcobalamin | intracellular | 2.1.1.- | azo1982 | -
MNXR22490_i: RXN-2.c | 3,4-dihydroxybenzoate + 5-methyltetrahydrofolate(2-) <-> (6S)-5,6,7,8-tetrahydrofolate + vanillate | intracellular | 2.1.1.- | azo1982 or MetaCyc_GCO7_1370_MONOMER or MetaCyc_GCO7_2228_MONOMER | -
MNXR17503_i: R07727 | H2O + 2-hydroxylaminobenzoate + 2 NADP(+) <-> 2 H(+) + 2 NADPH + 2-nitrobenzoate | intracellular | 1.7.1.- | - | -
MNXR6332_i: 4-Nitrophenyl phosphate phosphohydrolase | H2O + 4-nitrophenyl phosphate <-> H(+) + 4-nitrophenolate + phosphate | intracellular | 3.1.3.1, 3.1.3.2, 3.1.3.41 | azo1144 or azo3855 | -
MNXR60470_i: (S)-2-hydroxy-2-phenylacetate:acceptor 2-oxidoreductase | (S)-mandelate + flavin mononucleotide <-> FMNH2 + phenylglyoxylate | intracellular | 1.1.99.31 | azo2470 | -
MNXR59610_i: R04160 | (S)-4-hydroxymandelate + an oxidized electron acceptor <-> 4-hydroxyphenylglyoxylate + AH2 | intracellular | 1.1.99.31 | azo2470 | -
MNXR17506_i: R07730 | 3-hydroxyanthranilate <-> 2-hydroxylaminobenzoate | intracellular | 5.4.99.- | MetaCyc_GCO7_3298_MONOMER | -
MNXR6778_i: mandelate racemase | (S)-mandelate <-> (R)-mandelate | intracellular | 5.1.2.2 | MetaCyc_GCO7_1492_MONOMER | -

Genes: azo0465, azo0790, azo1927, azo3043, azo1939, azo2522, azo2523, azo2537, azo2538, MetaCyc_GCO7_2768_MONOMER, MetaCyc_GCO7_2783_MONOMER, MetaCyc_GCO7_2769_MONOMER, MetaCyc_GCO7_2784_MONOMER, MetaCyc_GCO7_3113_MONOMER, azo2539, MetaCyc_GCO7_2785_MONOMER, azo2536, azo3052, MetaCyc_GCO7_3297_MONOMER, azo2473, MetaCyc_GCO7_2719_MONOMER, azo1123, azo1983, azo1144, azo3855, azo2527, azo1982, azo1934, MetaCyc_GCO7_2180_MONOMER, azo1996, azo1220, azo2514, azo2515, azo2516, azo2529, azo3205, azo1295, azo1956, azo2357, azo2470, azo0148, azo0214, azo0258, azo0592, azo2820, azo3710, azo1929, azo2495, azo3044, azo3771, MetaCyc_GCO7_1370_MONOMER, MetaCyc_GCO7_2228_MONOMER, MetaCyc_GCO7_3298_MONOMER, MetaCyc_GCO7_2092_MONOMER, MetaCyc_GCO7_2093_MONOMER, MetaCyc_GCO7_2094_MONOMER, MetaCyc_GCO7_2095_MONOMER, MetaCyc_GCO7_2686_MONOMER, MetaCyc_GCO7_2687_MONOMER, MetaCyc_GCO7_2689_MONOMER, MetaCyc_GCO7_1468_MONOMER, MetaCyc_GCO7_2091_MONOMER, MetaCyc_GCO7_2096_MONOMER, MetaCyc_GCO7_2685_MONOMER, MetaCyc_GCO7_1492_MONOMER